# Methane metabolism - Chlamydia psittaci 84/55
KEGG pathway cpsb00680
Organism: Chlamydia psittaci 84/55 (Prokaryotes > Bacteria > Chlamydiota > Chlamydia)
Derived from the reference map by orthology, which does not show that the pathway is active here.
Class: Metabolism > Energy metabolism

Reactions:
- Glycine => L-Serine. 5,10-Methylenetetrahydrofolate + Glycine + H2O <=> Tetrahydrofolate + L-Serine (R00945, EC 2.1.2.1). Catalysed by glycine hydroxymethyltransferase: glyA (B595_0259).
- 2-Phospho-D-glycerate <=> Phosphoenolpyruvate. 2-Phospho-D-glycerate <=> Phosphoenolpyruvate + H2O (R00658, EC 4.2.1.11). Catalysed by enolase 1/2/3: eno (B595_1104).
- Oxaloacetate => (S)-Malate. (S)-Malate + NAD+ <=> Oxaloacetate + NADH + H+ (R00342, EC 1.1.1.37). Catalysed by malate dehydrogenase: mdh (B595_0841).
- (2R)-3-Sulfolactate => 3-Sulfopyruvate. (2R)-3-Sulfolactate + NAD+ <=> 3-Sulfopyruvate + NADH + H+ (R07136, EC 1.1.1.37). Catalysed by malate dehydrogenase: mdh.
- Glycerone phosphate <=> D-Fructose 1,6-bisphosphate. D-Fructose 1,6-bisphosphate <=> Glycerone phosphate + D-Glyceraldehyde 3-phosphate (R01068, EC 4.1.2.13). Catalysed by fructose-bisphosphate aldolase, class I: B595_0579.
- D-Fructose 6-phosphate => D-Fructose 1,6-bisphosphate. ATP + D-Fructose 6-phosphate <=> ADP + D-Fructose 1,6-bisphosphate (R00756, EC 2.7.1.11). Catalysed by 6-phosphofructokinase 1: B595_0701.
- L-Serine => 5,10-Methylenetetrahydromethanopterin. L-Serine + 5,6,7,8-Tetrahydromethanopterin <=> 5,10-Methylenetetrahydromethanopterin + Glycine + H2O (R09099, EC 2.1.2.1). Catalysed by glycine hydroxymethyltransferase: glyA.
- 2-Phospho-D-glycerate <=> 3-Phospho-D-glycerate (R01518, EC 5.4.2.11). Catalysed by 2,3-bisphosphoglycerate-dependent phosphoglycerate mutase: gpm1 (B595_1035).
